Nicotinate and nicotinamide metabolism in Homo sapiens
Subsystem of HOP92 (SysBioChalmers/EnzymeConstrained_humanModels), a genome-scale metabolic model of Homo sapiens. It holds 30 reactions and 30 genes.

reaction | equation | compartment | EC | gene rule | PMID
HMR_0712 | isocitrate + NADP+ => AKG + CO2 + NADPH | peroxisome | 1.1.1.42 | IDH1 or IDH2 | 15173171, 10521434
HMR_3992 | 2 ferricytochrome B5 + H+ + NADH <=> 2 ferrocytochrome B5 + NAD+ | cytosol | 1.6.2.2 | CYB5R4 or CYB5R3 or CYB5R1 or CYB5R5 | 2500149, 6841358, 7294831, 8143727
HMR_4263 | H2O + NAD+ => AMP + 2 H+ + nicotinamide D-ribonucleotide | cytosol | 3.6.1.22 | NUDT12 | -
HMR_4262 | nicotinamide D-ribonucleotide + PPi <=> H+ + nicotinamide + PRPP | cytosol | 2.4.2.12 | NAMPT | 12555668, 1443581, 14612543, 4344987, 6176238
HMR_7676 | nicotinamide + SAM => 1-methylnicotinamide + SAH | cytosol | 2.1.1.1 | NNMT | -
HMR_8791 | H+ + nicotinamide + ribose-1-phosphate <=> nicotinamide ribonucleoside + Pi | cytosol | 2.4.2.1 | PNP | -
HMR_4265 | ATP + nicotinamide ribonucleoside => ADP + H+ + nicotinamide D-ribonucleotide | cytosol | 2.7.1.22 | NMRK1 | -
HMR_4264 | H2O + nicotinamide D-ribonucleotide => nicotinamide ribonucleoside + Pi | cytosol | 3.1.3.5 | NT5C2 or NT5C3A or NT5C or NT5E or NT5C3B or NT5M | -
HMR_4259 | H2O + nicotinamide D-ribonucleotide => H+ + NH3 + nicotinate ribonucleotide | cytosol | 3.5.1.42 | - | 7021549
HMR_4252 | H2O + nicotinate ribonucleotide => nicotinate D-ribonucleoside + Pi | cytosol | 3.1.3.5 | NT5C2 or NT5C3A or NT5C or NT5E or NT5C3B or RBAK or NT5M | 11690631, 17405878, 6284244, 7999131
HMR_4253 | ATP + nicotinate D-ribonucleoside => ADP + H+ + nicotinate ribonucleotide | cytosol | - | NMRK1 | -
HMR_4254 | H+ + nicotinate + PRPP <=> nicotinate ribonucleotide + PPi | cytosol | 2.4.2.11 | NAPRT | 17604275
HMR_4257 | ATP + H+ + nicotinate ribonucleotide <=> deamido-NAD + PPi | cytosol | 2.7.7.1, 2.7.7.18 | NMNAT1 | -
HMR_4255 | deamido-NAD + H2O => AMP + 2 H+ + nicotinate ribonucleotide | cytosol | 3.6.1.22, 3.6.1.9 | NUDT12 or ENPP1 | 11579996, 11946484
HMR_4260 | ATP + deamido-NAD + glutamine + H2O => AMP + glutamate + H+ + NAD+ + PPi | cytosol | 6.3.5.1 | NADSYN1 | 11947665, 12547821, 2107886
HMR_4261 | ATP + deamido-NAD + NH3 => AMP + NAD+ + PPi | cytosol | 6.3.5.1 | NADSYN1 | -
HMR_4662 | nicotinate D-ribonucleoside + Pi => H+ + nicotinate + ribose-1-phosphate | cytosol | 2.4.2.1 | PNP | 2301, 37803
HMR_4251 | 2 H+ + PRPP + quinolinate => CO2 + nicotinate ribonucleotide + PPi | cytosol | 2.4.2.19 | QPRT | 17868694
HMR_4267 | ATP + H+ + nicotinamide D-ribonucleotide => NAD+ + PPi | mitochondria | 2.7.7.1 | NMNAT1 | -
HMR_4269 | ATP + NAD+ => ADP + H+ + NADP+ | cytosol | 2.7.1.23 | NADK or NADK2 | 11594753
HMR_4270 | H2O + NADP+ => NAD+ + Pi | cytosol | 3.1.3.2 | ACP1 or PXYLP1 or ACP6 | -
HMR_4276 | ATP + H+ + nicotinate ribonucleotide <=> deamido-NAD + PPi | nucleus | 2.7.7.1 | NMNAT1 | -
HMR_4278 | ATP + deamido-NAD + NH3 => AMP + NAD+ + PPi | nucleus | 6.3.5.1 | NADSYN1 | -
HMR_7142 | H2O + NAD+ => ADP-ribose + H+ + nicotinamide | extracellular | 3.2.2.5 | BST1 | -
HMR_7143 | H2O + NAD+ => ADP-ribose + H+ + nicotinamide | cytosol | 3.2.2.5 | BST1 | -
HMR_7623 | [protein]-L-arginine + NAD+ => [protein]-omega-N-(ADP-D-ribosyl)-L-arginine + H+ + nicotinamide | cytosol | 2.4.2.31 | SIRT6 | -
HMR_7625 | [protein]-L-arginine + H2O + NAD+ => N(omega)-(ADP-D-ribosyl)-L-arginine + nicotinamide | cytosol | 2.4.2.31 | SIRT6 | -
HMR_7627 | H2O + NADP+ => ADP-ribose-2-phosphate + H+ + nicotinamide | cytosol | 3.2.2.5 | BST1 | -
HMR_8788 | H2O + NADP+ => ADP-ribose-2-phosphate + H+ + nicotinamide | extracellular | 3.2.2.5 | BST1 | -
HMR_8790 | ATP + H+ + nicotinamide D-ribonucleotide => NAD+ + PPi | nucleus | 2.7.7.1 | NMNAT1 | -

Genes: IDH1, IDH2, CYB5R4, CYB5R3, CYB5R1, CYB5R5, QPRT, NT5C2, NT5C3A, NT5C, NT5E, NT5C3B, RBAK, NT5M, NMRK1, NAPRT, NUDT12, ENPP1, NMNAT1, NADSYN1, NAMPT, NADK, NADK2, ACP1, PXYLP1, ACP6, PNP, BST1, SIRT6, NNMT